AGORA2 Paenibacillus sp HGF5: Unassigned
Organism: Paenibacillus sp HGF5
5 reactions and 8 genes.
Reactions are grouped by the subsystem they have in other AGORA2 strains.

- ATP + proton + Propionate → Propinol adenylate + Diphosphate in the cytoplasm. Propanoate:CoA ligase (AMP-forming) irreversible, encoded by HMPREF9412_RS01970.
- Propinol adenylate + Coenzyme A ⇌ AMP + proton + Propanoyl-CoA in the cytoplasm. Propinol Adenylate:Coa Ligase (AMP-Forming) Ec:6.2.1.17 Ec:6.2.1.1, encoded by HMPREF9412_RS01970. MetaNetX MNXR5630.
- ATP + D-glycerate → 3-Phospho-D-glycerate + ADP + proton in the cytoplasm. ATP:(R)-Glycerate 3-Phosphotransferase Ec:2.7.1.31, encoded by HMPREF9412_RS05765 or HMPREF9412_RS17660 or HMPREF9412_RS22555 or HMPREF9412_RS25645 or HMPREF9412_RS31205 or HMPREF9412_RS23410. MetaNetX MNXR2756.
- Isocitrate + Nicotinamide adenine dinucleotide phosphate ⇌ oxalatosuccinate(3-) + proton + Nicotinamide adenine dinucleotide phosphate - reduced in the cytoplasm. Isocitrate:NADP+ Oxidoreductase (Decarboxylating) Ec:1.1.1.42, encoded by HMPREF9412_RS27200. KEGG R01899; MetaNetX MNXR105340.
- oxalatosuccinate(3-) + proton → 2-Oxoglutarate + Carbon dioxide in the cytoplasm. Oxalosuccinate:NADP+ Oxidoreductase (Decarboxylating) Ec:1.1.1.42, encoded by HMPREF9412_RS27200. KEGG R00268; MetaNetX MNXR105305.

Genes: HMPREF9412_RS27200, HMPREF9412_RS01970, HMPREF9412_RS05765, HMPREF9412_RS17660, HMPREF9412_RS22555, HMPREF9412_RS25645, HMPREF9412_RS31205, HMPREF9412_RS23410